One subsystem of EMBL GEMs Sellimonas intestinalis BR72, a genome-scale metabolic model of Sellimonas intestinalis BR72: 5 reactions and 7 genes.
The model file names no subsystems; reactions are grouped by the subsystem or pathway that their identifiers have in BiGG, VMH, KEGG or MetaCyc, so a group may be only a fragment of its pathway.

1. Glutamine synthetase, EC 6.3.1.2
   ATP + L-Glutamate + Ammonium => ADP + L-Glutamine + H+ + Phosphate  (cytosol)
   Genes: ACI3DL_RS12045 [WP_024733617_1] or ACI3DL_RS02570 [WP_053769938_1]

2. Glutaminase, EC 6.3.5.5
   L-Glutamine + H2O => L-Glutamate + Ammonium  (cytosol)
   Genes: WP_024733611.1

3. Glutamate dehydrogenase  NAD, EC 1.4.1.4
   L-Glutamate + H2O + NAD+ => 2-Oxoglutarate + H+ + NADH + Ammonium  (cytosol)
   Genes: ACI3DL_RS13310 [WP_053769317_1]

4. Glutamate dehydrogenase (NADP), EC 1.4.1.4
   L-Glutamate + H2O + NADP+ <=> 2-Oxoglutarate + H+ + NADPH + Ammonium  (cytosol)
   Genes: gdhA [WP_024732190_1] or ACI3DL_RS13310 [WP_053769317_1]

5. Glutamate synthase (NADPH), EC 1.4.1.13
   2-Oxoglutarate + L-Glutamine + H+ + NADPH => 2 L-Glutamate + NADP+  (cytosol)
   Genes: ACI3DL_RS02565 [WP_053769939_1] and gltB [WP_053769940_1]

Genes: ACI3DL_RS12045, ACI3DL_RS02570, ACI3DL_RS13310, gdhA, WP_024733611.1, ACI3DL_RS02565, gltB

Subsystem: Glutamate metabolism